Acetate Metabolism (SMP0355116)

Organism: Acinetobacter baumannii SDF
Category: Metabolite Pathway / Metabolic
Propagated by homology from SMP0002102

Description
The acetate biosynthesis starts with acetyl-CoA reacting with phosphate through a phosphate acetyltransferase resulting in the release of a coenzyme A and an acetyl phosphate. The latter compound in turn reacts with ADP through an acetate kinase resulting in the release of an ATP and an acetate. The acetate reacts with ATP and coenzyme A through an acetyl-CoA synthase resulting in the release of a diphosphate, an AMP and an acetyl-CoA. Acetyl-CoA can be biosynthesized by acetoacetate reacting with an acetyl-CoA through an acetoacetyl-CoA transferase resulting in the release of an acetate and an acetoacetyl-CoA. The acetoacetyl-CoA reacts with an acetyl-CoA acetyltransferase resulting in the release of an coenzyme A and 2 acetyl-CoA